AGORA2 Escherichia coli B799: Folate metabolism
Organism: Escherichia coli B799
29 reactions and 34 genes.

reaction | equation | compartment | EC | gene rule | PMID
ADCS: 4-amino-4-deoxychorismate synthase | chorismate + L-glutamine => 4-amino-4-deoxychorismate + L-glutamate | cytosol | 2.6.1.85 | 550682.3.2189_21.peg or 550682.3.279_22.peg | -
ADCL: 4-aminobenzoate synthase | 4-amino-4-deoxychorismate => 4-Aminobenzoate + H+ + Pyruvate | cytosol | 4.1.3.38 | 550682.3.3721.peg | -
DHPS: dihydropteroate synthase | 2-Amino-4-hydroxy-6-hydroxymethyl-7,8-dihydropteridine + 4-Aminobenzoate => Dihydropteroate + H2O | cytosol | 2.5.1.15 | (ESTG_RS15600 or WP_000764731.1) or WP_000445253.1 | -
DHFS: dihydrofolate synthase | ATP + Dihydropteroate + L-glutamate => ADP + 7,8-Dihydrofolate + H+ + phosphate | cytosol | 6.3.2.12 | 550682.3.858_11_19.peg | -
DHFOR2: dihydrofolate reductase | 7,8-Dihydrofolate + NADP+ <=> Folate + NADPH | cytosol | 1.5.1.3 | ESTG_RS24740 or (ESTG_RS04420 or WP_000624375.1) | -
DHFR: Dihydrofolate Reductase | 7,8-Dihydrofolate + H+ + NADPH <=> NADP+ + 5,6,7,8-Tetrahydrofolate | cytosol | 1.5.1.3 | 550682.3.4397_12.peg | -
5MTHFGLUNFT: 5-Formyltetrahydrofolate:L-glutamate N-formiminotransferase | 5-formyltetrahydrofolate(2-) + L-glutamate <=> H+ + N-Formyl-L-glutamate + 5,6,7,8-Tetrahydrofolate | cytosol | - | WP_000004454.1 or ESTG_RS15125 | -
FPGS_tm: TetrahydrofolateL-glutamate gamma-ligase (ADP-forming) | ATP + L-glutamate + 5,6,7,8-Tetrahydrofolate => ADP + H+ + phosphate + Tetrahydrofolyl-[Glu](2) | cytosol | 6.3.2.17 | 550682.3.858_11_19.peg | -
GLUFORT: Glutamate formiminotransferase (EC 2.1.2.5) @ Glutamate formyltransferase | 5-Formiminotetrahydrofolate + L-glutamate <=> N-Formimidoyl-L-glutamate + H+ + 5,6,7,8-Tetrahydrofolate | cytosol | 2.1.2.5 | ESTG_RS15125 or WP_000004454.1 | -
GLYCL: Glycine Cleavage System | Glycine + NAD+ + 5,6,7,8-Tetrahydrofolate => CO2 + 5,10-Methylenetetrahydrofolate + NADH + Ammonium | cytosol | 2.1.2.10 | ESTG_RS19945 or WP_000173474.1 or WP_001028614.1 | -
METFR: methylenetetrahydrofolate reductase NADPH2 | 5-Methyltetrahydrofolate + NADP+ <=> 2 H+ + 5,10-Methylenetetrahydrofolate + NADPH | cytosol | 1.5.1.20 | WP_000007523.1 or ESTG_RS11730 | -
MTHFD: Methylenetetrahydrofolate Dehydrogenase (NADP) | 5,10-Methylenetetrahydrofolate + NADP+ <=> 5,10-Methenyltetrahydrofolate + NADPH | cytosol | 1.5.1.5 | ESTG_RS01900 and ESTG_RS01900 | -
FOMETR: aminomethyltransferase | 5-formyltetrahydrofolate(2-) + H+ <=> H2O + 5,10-Methenyltetrahydrofolate | cytosol | - | WP_001028614.1 or WP_000173474.1 or ESTG_RS19945 | -
MTHFC: Methenyltetrahydrofolate Cyclohydrolase | H2O + 5,10-Methenyltetrahydrofolate <=> 10-Formyltetrahydrofolate + H+ | cytosol | 3.5.4.9 | ESTG_RS01900 and ESTG_RS01900 | -
FPGS7: Folylpolyglutamate Synthetase (10Fthf) | 10-Formyltetrahydrofolate + ATP + 4 L-glutamate => 10-formyltetrahydrofolate-[Glu](5) + ADP + 3 H2O + H+ + phosphate | cytosol | 6.3.2.17 | ESTG_RS21050 and ESTG_RS21050 | -
FTHFD: formyltetrahydrofolate deformylase | 10-Formyltetrahydrofolate + H2O => Formate + H+ + 5,6,7,8-Tetrahydrofolate | cytosol | 3.5.1.10 | WP_000555849.1 or ESTG_RS07005 | -
THFHL: rxn03005 | N2-Formyl-N1-(5-phospho-D-ribosyl)glycinamide + 2 H+ + 5,6,7,8-Tetrahydrofolate <=> N1-(5-Phospho-D-ribosyl)glycinamide + H2O + 5,10-Methenyltetrahydrofolate | cytosol | - | WP_001028614.1 or ESTG_RS19945 or WP_000173474.1 | -
FOLD3: dihydropteroate synthase | 2-Amino-4-hydroxy-6-hydroxymethyl-7,8-dihydropteridine diphosphate + 4-Aminobenzoate => Dihydropteroate + Diphosphate | cytosol | 2.5.1.15 | 550682.3.2033.peg | -
AKP1: alkaline phosphatase (Dihydroneopterin) | 7,8-dihydroneopterin 3-triphosphate(4-) + 3 H2O => Dihydroneopterin + 2 H+ + 3 phosphate | cytosol | 3.1.3.1 | WP_001297128.1 or WP_001180885.1 or ESTG_RS02595 | -
DHNPA: dihydroneopterin aldolase | Dihydroneopterin => 2-Amino-4-hydroxy-6-hydroxymethyl-7,8-dihydropteridine + glycolaldehyde | cytosol | 4.1.2.25 | 550682.3.1903_7.peg | -
HPPK: 2-amino-4-hydroxy-6-hydroxymethyldihydropteridine diphosphokinase | 2-Amino-4-hydroxy-6-hydroxymethyl-7,8-dihydropteridine + ATP => 2-Amino-4-hydroxy-6-hydroxymethyl-7,8-dihydropteridine diphosphate + AMP + H+ | cytosol | 2.7.6.3 | 550682.3.4497.peg | -
DAPMDH: Meso-diaminopimelate D-dehydrogenase | meso-2,6-Diaminoheptanedioate + H2O + NADP+ <=> H+ + L-2-Amino-6-oxopimelate + NADPH + Ammonium | cytosol | 1.4.1.16 | 550682.3.1512.peg | -
DNTPPA: Dihydroneopterin triphosphate pyrophosphatase | 7,8-dihydroneopterin 3-triphosphate(4-) + H2O => Dihydroneopterin monophosphate + H+ + Diphosphate | cytosol | 3.6.1.- | - | -
DNMPPA: Dihydroneopterin monophosphate dephosphorylase | Dihydroneopterin monophosphate + H2O => Dihydroneopterin + phosphate | cytosol | 3.6.1.- | - | -
FTHFCL: 5-Formethyltetrahydrofolate Cyclo-Ligase | 5-formyltetrahydrofolate(2-) + ATP => ADP + 5,10-Methenyltetrahydrofolate + phosphate | cytosol | 6.3.3.2 | ESTG_RS17515 or WP_000192748.1 | -
r0120: GTP 7, 8-8, 9-Dihydrolase | GTP + H2O => Formamidopyrimidine nucleoside triphosphate | cytosol | 3.5.4.16 | ESTG_RS21790 or (WP_001065694.1 or ESTG_RS13160) | -
r0775: Formamidopyrimidine Nucleoside Triphosphate 7, 8-8, 9-Dihydrolase | Formamidopyrimidine nucleoside triphosphate + H2O => 2,5-Diaminopyrimidine nucleoside triphosphate + Formate + H+ | cytosol | 3.5.4.16 | ESTG_RS21790 or (ESTG_RS13160 or WP_001065694.1) | -
r0777: GTP 7, 8-8, 9-Dihydrolase | 2,5-Diaminopyrimidine nucleoside triphosphate => 2,5-Diamino-6-(5-triphosphoryl-3,4-trihydroxy-2-oxopentyl)- amino-4-oxopyrimidine | cytosol | 3.5.4.16 | ESTG_RS21790 or (ESTG_RS13160 or WP_001065694.1) | -
r0708: 2-Amino-4-Hydroxy-6- (Erythro-1, 2, 3-Trihydroxypropyl) Dihydropteridine Triphosphate 7, 8-8, 9-Dihydrolase | 7,8-dihydroneopterin 3-triphosphate(4-) + H2O => 2,5-Diamino-6-(5-triphosphoryl-3,4-trihydroxy-2-oxopentyl)- amino-4-oxopyrimidine | cytosol | 3.5.4.16 | ESTG_RS21790 or (ESTG_RS13160 or WP_001065694.1) | -